Phenylalanine metabolism in Saccharomyces cerevisiae S288C
Subsystem of The Consensus Genome-Scale Metabolic Model of Yeast (hongzhonglu/digital_cell_course), a genome-scale metabolic model of Saccharomyces cerevisiae S288C. It holds 4 reactions and 7 genes.

1. aldehyde dehydrogenase (2-phenylethanol, NAD) (r_0169), EC 1.1.1.-, 1.1.1.1, 1.1.1.284
   H+ + NADH + phenylacetaldehyde → 2-phenylethanol + NAD  (cytoplasm)
   Genes: ADH5 or SFA1 or ADH1
   Evidence: PMID 12702265
   KEGG R02611; MetaNetX MNXR95722

2. aldehyde dehydrogenase (2-phenylethanol, NAD) (r_0170), EC 1.1.1.1
   H+ + NADH + phenylacetaldehyde → 2-phenylethanol + NAD  (mitochondrion)
   Genes: ADH4 or ADH3
   Evidence: PMID 12499363
   KEGG R02611; MetaNetX MNXR95722

3. aldehyde dehydrogenase (phenylacetaldehyde, NAD) (r_0185), EC 1.2.1.3
   H2O + NAD + phenylacetaldehyde → 2 H+ + NADH + phenylacetic acid  (cytoplasm)
   Genes: ALD3 or ALD2
   Evidence: PMID 8801420
   KEGG R02536; MetaNetX MNXR95743

4. R06790 (r_4568)
   H+ + phenylacetic acid → 4-hydroxyphenyl acetate  (cytoplasm)
   KEGG R06790; MetaNetX MNXR139469
   Note: metabolites observed in metabolomics data (PR #156) | MetaNetX ID curated (PR #220)